AGORA2 Bacillus pumilus ATCC 7061: genome-scale metabolic model of Bacillus pumilus ATCC 7061 (version 2.01)
AGORA2 reconstructs the metabolism of human-associated microbes: drafts from KBase/ModelSEED refined with the DEMETER pipeline (Heinken et al. 2023, PMID 36658342).

The model has 1603 reactions, 1317 metabolites and 1120 genes. Metabolites by compartment: cytosol 1146, extracellular space 171.

Subsystems (reactions, genes):
- Transport, extracellular: 194, 178
- Exchange/demand reaction: 189, 120
- Glycerophospholipid metabolism: 149, 27
- Fatty acid synthesis: 149, 24
- Cell wall biosynthesis: 78, 38
- Nucleotide interconversion: 71, 47
- Valine, leucine, and isoleucine metabolism: 42, 37
- Arginine and proline metabolism: 34, 37
- Glycolysis/gluconeogenesis: 32, 46
- Folate metabolism: 32, 31
- Methionine and cysteine metabolism: 31, 36
- Glycine, serine, alanine, and threonine metabolism: 24, 28
- Pentose phosphate pathway: 24, 24
- Pyrimidine synthesis: 22, 15
- Citric acid cycle: 19, 20
- Peptide metabolism: 18, 5
- Ubiquinone and other terpenoid-quinone biosynthesis: 18, 11
- Reactions with no subsystem: 18, 38
- Terpenoid backbone biosynthesis: 18, 11
- Pyrimidine catabolism: 18, 14
- Pyruvate metabolism: 17, 21
- NAD metabolism: 17, 19
- Aminosugar metabolism: 16, 17
- Thiamine metabolism: 16, 18
- Biotin metabolism: 15, 8
- Propanoate metabolism: 14, 22
- Pentose and glucuronate interconversions: 14, 19
- Butanoate metabolism: 14, 25
- Vitamin B12 metabolism: 14, 11
- Vitamin B2 metabolism: 14, 21
- Histidine metabolism: 14, 14
- Glutamate metabolism: 13, 17
- Fructose and mannose metabolism: 13, 13
- CoA synthesis: 12, 11
- Glyoxylate and dicarboxylate metabolism: 12, 14
- Purine synthesis: 11, 12
- Alanine and aspartate metabolism: 11, 21
- Phenylalanine metabolism: 11, 18
- Purine catabolism: 10, 11
- Tryptophan metabolism: 10, 17
- Heme synthesis: 10, 12
- Galactose metabolism: 10, 12
- Starch and sucrose metabolism: 9, 11
- Lysine metabolism: 8, 10
- Vitamin B6 metabolism: 8, 9
- Fatty acid oxidation: 8, 10
- Urea cycle: 8, 7
- Drug metabolism: 7, 9
- Sulfur metabolism: 6, 15
- Plant polysaccharide degradation: 6, 4
- Glutathione metabolism: 5, 7
- Naphthalene degradation: 5, 4
- Unassigned: 5, 3
- Tyrosine metabolism: 4, 9
- Beta-alanine metabolism: 4, 5
- Nucleotide salvage pathway: 4, 4
- Cholesterol metabolism: 4, 5
- Benzoate degradation: 3, 3
- Tetrahydrobiopterin metabolism: 3, 5
- Inositol phosphate metabolism: 3, 1
- Nitrogen metabolism: 3, 2
- ROS detoxification: 3, 9
- Polycyclic aromatic hydrocarbon degradation: 2, 1
- Oxidative phosphorylation: 2, 7
- Nucleotide sugar metabolism: 2, 2
- tRNA Charging: 2, 2
- Miscellaneous: 2, 4
- Selenoamino acid metabolism: 2, 2
- Squalene and cholesterol synthesis: 2, 3
- Lipopolysaccharide biosynthesis: 2, 2
- Aminobenzoate degradation: 1, 2
- Methane metabolism: 1, 2
- Heparan sulfate degradation: 1, 1
- Ascorbate and aldarate metabolism: 1, 1
- Taurine and hypotaurine metabolism: 1, 2
- O-glycan degradation: 1, 5
- Vitamin A metabolism: 1, 1
- Lipoate metabolism: 1, 1
- Carbon fixation in photosynthetic organisms: 1, 1
- Biosynthesis of siderophore group nonribosomal peptides: 1, 1
- Zeatin biosynthesis: 1, 1
- CoA catabolism: 1, 1
- Bile acid synthesis: 1, 1

Biomass reaction biomass150: 0.0079397 10-Formyltetrahydrofolate + 0.0079397 2-Demethylmenaquinone 8 + 0.0079397 5-Methyltetrahydrofolate + 0.0079397 acyl carrier protein + 0.0018061 Peptidoglycan polymer (n subunits) + 0.0079397 Adenosylcobalamin + 0.0018061 Anteisoheptadecanoyllipoteichoic acid (n=24), linked, unsubstituted + 0.0018061 Anteisoheptadecanoyllipoteichoic acid (n=24), linked, N-acetyl-D-glucosamine + 0.0018061 Anteisoheptadecanoyllipoteichoic acid (n=24), linked, D-alanine substituted + 0.0018061 Anteisoheptadecanoyllipoteichoic acid (n=24), linked, glucose substituted + 0.26756 L-alanine + 0.0079397 S-Adenosyl-L-methionine + 0.1934 L-arginine + 0.14833 L-asparagine + 0.14833 L-aspartate + 41.2914 ATP + 0.0079397 calcium(2+) + 0.0079397 Chloride + 0.0085871 cardiolipin (tetraoctadecanoyl, n-C18:0) + 0.0085871 cardiolipin (14-methyl-hexadecanoyl, anteiso-C17) + 0.0085871 cardiolipin (15-methyl-hexadecanoyl, iso-C17) + 0.0079397 Coenzyme A + 0.0079397 Co2+ + 0.026124 CTP + 0.0079397 Cu2+ + 0.056954 L-cysteine + 0.015678 dATP + 0.011198 dCTP + 0.011198 dGTP + DNA replication + 0.015678 dTTP + 0.0079397 Flavin adenine dinucleotide oxidized + 0.0079397 Fe2+ + 0.0079397 Fe3+ + 0.26101 L-glutamine + 0.26101 L-glutamate + 0.40933 Glycine + 0.0018061 glycerol teichoic acid (n=45), linked, unsubstituted + 0.0018061 glycerol teichoic acid (n=45), linked, D-ala substituted + 0.0018061 glycerol teichoic acid (n=45), linked, glucose substituted + 0.0079397 Reduced glutathione + 0.042403 GTP + 41.257 proton + 0.081948 L-histidine + 0.0018061 Isoheptadecanoyllipoteichoic acid (n=24), linked, unsubstituted + 0.0018061 Isoheptadecanoyllipoteichoic acid (n=24), linked, N-acetyl-D-glucosamine + 0.0018061 Isoheptadecanoyllipoteichoic acid (n=24), linked, D-alanine substituted + 0.0018061 Isoheptadecanoyllipoteichoic acid (n=24), linked, glucose substituted + 0.27043 L-isoleucine + 0.0079397 potassium + 0.34746 L-leucine + 0.3237 L-lysine + 0.1135 L-methionine + 0.0079397 magnesium + 0.0079397 Mn2+ + 0.0079397 Menaquinone 8 + 0.0079397 Nicotinamide adenine dinucleotide + 0.0079397 Nicotinamide adenine dinucleotide phosphate + 0.0085871 phosphatidylethanolamine (dioctadecanoyl, n-C18:0) + 0.0085871 Phosphatidylethanolamine (14-methyl-hexadecanoyl, anteiso-C17) + 0.0085871 Phosphatidylethanolamine (15-methyl-hexadecanoyl, iso-C17) + 0.0085871 Phosphatidylglycerol (dioctadecanoyl, n-C18:0) + 0.0085871 Phosphatidylglycerol (14-methyl-hexadecanoyl, anteiso-C17) + 0.0085871 Phosphatidylglycerol (15-methyl-hexadecanoyl, iso-C17) + 0.17619 L-phenylalanine + 0.0079397 Protoheme + 0.16103 L-proline + Protein biosynthesis + 0.0079397 Putrescine + 0.0079397 Pyridoxal 5-phosphate + 0.0079397 Ubiquinone-8 + 0.0079397 Riboflavin + RNA transcription + 0.21675 L-serine + 0.0079397 Siroheme + 0.0079397 sulfate + 0.0079397 Spermidine + 0.0018061 Stearoyllipoteichoic acid (n=24), linked, unsubstituted + 0.0018061 Stearoyllipoteichoic acid (n=24), linked, N-acetyl-D-glucosamine + 0.0018061 Stearoyllipoteichoic acid (n=24), linked, D-alanine substituted + 0.0018061 Stearoyllipoteichoic acid (n=24), linked, glucose substituted + 0.0018061 minor teichoic acid (acetylgalactosamine glucose phosphate, n=30) + 0.001806 teichuronic acid (GlcA + GalNac, 45 repeating unit) + 0.0079397 5,6,7,8-Tetrahydrofolate + 0.0079397 Thiamine diphosphate + 0.18684 L-threonine + 0.054496 L-tryptophan + 0.11104 L-tyrosine + 0.0018061 Undecaprenyl diphosphate + 0.001806 UDP-D-glucuronate + 0.028225 UTP + 0.30772 L-valine + 0.0079397 Zinc => 0.0072242 Peptidoglycan polymer (n-1 subunits) + 41.257 ADP + 0.0079397 apoprotein + Produced biomass + 0.0079397 Cobinamide + 0.0079397 5,6-Dimethylbenzimidazole + 45.354 Water + 41.2491 hydrogenphosphate + 0.1849 Diphosphate